One subsystem of 84112.3 (emmamglass/Bacterial_Pathogens_GENRE_Database), a genome-scale metabolic model of Eggerthella lenta: 3 reactions and 3 genes.
The model file names no subsystems; reactions are grouped by the subsystem or pathway that their identifiers have in BiGG, VMH, KEGG or MetaCyc, so a group may be only a fragment of its pathway.
The model names genes by KEGG entries, such as sxi:SXIM_43020. These are probably homologs, not this organism's own genes.

- Demethylphosphinothricin + Acetyl-CoA ⇌ N-Adpt + CoA + H+ in the cytosol. acetyl-CoA:demethylphosphinothricin N-acetyltransferase (EC 2.3.1.-, 2.3.1.183), encoded by sxi:SXIM_43020.
- Ciliatine + Pyruvate ⇌ L-Alanine + Phosphonoacetaldehyde in the cytosol. (2-Aminoethyl)phosphonate:pyruvate aminotransferase (EC 2.6.1.37), encoded by ele:Elen_2312.
- Phosphonoacetaldehyde + H2O → Phosphate + H+ + Acetaldehyde in the cytosol. 2-Phosphonoacetaldehyde phosphonohydrolase (EC 3.11.1.1), encoded by ele:Elen_2313.

Genes: sxi:SXIM_43020, ele:Elen_2313, ele:Elen_2312

Subsystem: Phosphonate and phosphinate metabolism